# Phenylalanine metabolism - Acinetobacter baumannii AC29
KEGG pathway abw00360
Organism: Acinetobacter baumannii AC29 (Prokaryotes > Bacteria > other Gammaproteobacteria > Acinetobacter)
Genes are placed on KEGG's reference pathway by orthology. The organism may not use every step.
Class: Metabolism > Amino acid metabolism

Phenylacetate degradation, phenylaxetate => acetyl-CoA/succinyl-CoA (module M00878, partly present)
Step 1: Phenylacetic acid => Phenylacetyl-CoA. ATP + Phenylacetic acid + CoA <=> AMP + Diphosphate + Phenylacetyl-CoA (R02539, EC 6.2.1.30). Catalysed by phenylacetate-CoA ligase: BL01_18005.
Step 2: Phenylacetyl-CoA => 2-(1,2-Epoxy-1,2-dihydrophenyl)acetyl-CoA. Phenylacetyl-CoA + Oxygen + NADPH + H+ <=> 2-(1,2-Epoxy-1,2-dihydrophenyl)acetyl-CoA + H2O + NADP+ (R09838, EC 1.14.13.149). Catalysed by ring-1,2-phenylacetyl-CoA epoxidase subunit PaaA: paaA (BL01_18050); ring-1,2-phenylacetyl-CoA epoxidase subunit PaaB: paaB (BL01_18045); ring-1,2-phenylacetyl-CoA epoxidase subunit PaaC: BL01_18040; ring-1,2-phenylacetyl-CoA epoxidase subunit PaaD: BL01_18035; ring-1,2-phenylacetyl-CoA epoxidase subunit PaaE: BL01_18030.
Step 3: 2-(1,2-Epoxy-1,2-dihydrophenyl)acetyl-CoA <=> 2-Oxepin-2(3H)-ylideneacetyl-CoA (R09837, EC 5.3.3.18). Catalysed by 2-(1,2-epoxy-1,2-dihydrophenyl)acetyl-CoA isomerase: BL01_18020.
Step 4: 2-Oxepin-2(3H)-ylideneacetyl-CoA => 3-Oxo-5,6-dehydrosuberyl-CoA semialdehyde. 2-Oxepin-2(3H)-ylideneacetyl-CoA + H2O <=> 3-Oxo-5,6-dehydrosuberyl-CoA semialdehyde (R09836, EC 3.3.2.12). Catalysed by oxepin-CoA hydrolase / 3-oxo-5,6-dehydrosuberyl-CoA semialdehyde dehydrogenase: BL01_18055.
Step 5: 3-Oxo-5,6-dehydrosuberyl-CoA semialdehyde => 3-Oxo-5,6-dehydrosuberyl-CoA. 3-Oxo-5,6-dehydrosuberyl-CoA semialdehyde + NADP+ + H2O <=> 3-Oxo-5,6-dehydrosuberyl-CoA + NADPH + H+ (R09820, EC 1.2.1.91). Catalysed by oxepin-CoA hydrolase / 3-oxo-5,6-dehydrosuberyl-CoA semialdehyde dehydrogenase: BL01_18055.
Step 6: 3-Oxo-5,6-dehydrosuberyl-CoA => 5-Carboxy-2-pentenoyl-CoA. 3-Oxo-5,6-dehydrosuberyl-CoA + CoA <=> 5-Carboxy-2-pentenoyl-CoA + Acetyl-CoA (R09839, EC 2.3.1.223). Catalysed by 2-(1,2-epoxy-1,2-dihydrophenyl)acetyl-CoA isomerase: BL01_18020.
Step 7: 5-Carboxy-2-pentenoyl-CoA => (3S)-3-Hydroxyadipyl-CoA. 5-Carboxy-2-pentenoyl-CoA + H2O <=> (3S)-3-Hydroxyadipyl-CoA (R06942, EC 4.2.1.17). Catalysed by enoyl-CoA hydratase: BL01_18025, BL01_01185, BL01_02115.
Step 8: (3S)-3-Hydroxyadipyl-CoA => 3-Oxoadipyl-CoA. (3S)-3-Hydroxyadipyl-CoA + NAD+ <=> 3-Oxoadipyl-CoA + NADH + H+ (R06941, EC 1.1.1.157). Catalysed by 3-hydroxybutyryl-CoA dehydrogenase: BL01_18015, BL01_02105.
Step 9: 3-Oxoadipyl-CoA => Succinyl-CoA. Reaction R00829. No gene is listed for this step.

Further reactions
* trans-Cinnamate => cis-3-(3-Carboxyethenyl)-3,5-cyclohexadiene-1,2-diol. trans-Cinnamate + Oxygen + NADH + H+ <=> cis-3-(3-Carboxyethenyl)-3,5-cyclohexadiene-1,2-diol + NAD+ (R06783, EC 1.14.12.19). Catalysed by 3-phenylpropionate/trans-cinnamate dioxygenase ferredoxin reductase component: BL01_11460.
* Phenylpropanoate => cis-3-(Carboxy-ethyl)-3,5-cyclo-hexadiene-1,2-diol. Phenylpropanoate + Oxygen + NADH + H+ <=> cis-3-(Carboxy-ethyl)-3,5-cyclo-hexadiene-1,2-diol + NAD+ (R06782, EC 1.14.12.19). Catalysed by 3-phenylpropionate/trans-cinnamate dioxygenase ferredoxin reductase component: BL01_11460.
* Phenylacetyl-CoA => Phenylacetic acid. Phenylacetyl-CoA + H2O <=> Phenylacetic acid + CoA (R09840, EC 3.1.2.-). Catalysed by acyl-CoA thioesterase: BL01_17990.
* Phenylpyruvate <=> L-Phenylalanine. L-Phenylalanine + 2-Oxoglutarate <=> Phenylpyruvate + L-Glutamate (R00694, EC 2.6.1.1, 2.6.1.57, 2.6.1.9). Catalysed by aspartate aminotransferase: BL01_06270; histidinol-phosphate aminotransferase: BL01_18860; aromatic-amino-acid transaminase: BL01_01345.
* D-Phenylalanine => Phenylpyruvate. D-Phenylalanine + H2O + Quinone <=> Phenylpyruvate + Ammonia + Hydroquinone (R01374, EC 1.4.5.1). Catalysed by D-amino-acid dehydrogenase: BL01_04400, BL01_01235.
* Phenylpyruvate => 2-Hydroxyphenylacetate. Phenylpyruvate + Oxygen <=> 2-Hydroxyphenylacetate + CO2 (R01372, EC 1.13.11.27). Catalysed by 4-hydroxyphenylpyruvate dioxygenase: BL01_06840.
* Phenylacetaldehyde <=> Phenylacetic acid. Phenylacetaldehyde + NAD+ + H2O <=> Phenylacetic acid + NADH + H+ (R02536, EC 1.2.1.39). Catalysed by phenylacetaldehyde dehydrogenase: BL01_00780.
* 2-Phenylacetamide => Phenylacetic acid. 2-Phenylacetamide + H2O <=> Phenylacetic acid + Ammonia (R02540, EC 3.5.1.4). Catalysed by amidase: BL01_00720.
* L-Phenylalanine => 2-Phenylacetamide. L-Phenylalanine + Oxygen <=> 2-Phenylacetamide + CO2 (R00698, EC 1.11.1.21). Catalysed by catalase-peroxidase: BL01_13145.
* Phenethylamine <=> Phenylacetaldehyde. Phenethylamine + Oxygen + H2O <=> Phenylacetaldehyde + Ammonia + Hydrogen peroxide (R02613, EC 1.4.3.21). Catalysed by primary-amine oxidase: tynA (BL01_00770).
